Fatty acid oxidation in Lactobacillus iners LEAF 2052A d
Subsystem of AGORA2 Lactobacillus iners LEAF 2052A d, a genome-scale metabolic model of Lactobacillus iners LEAF 2052A d, version 2.01. It holds 8 reactions and 5 genes.
Reactions are grouped by the subsystem they have in other AGORA2 strains.

reaction | equation | compartment | EC | gene rule | PMID
ACACT2r: acetyl-CoA C-acyltransferase (butanoyl-CoA) (r) | Acetyl-CoA + Butanoyl-CoA <=> 3-Oxohexanoyl-CoA + CoA | cytoplasm | 2.3.1.16 | WP_006735255.1 or HMPREF9217_RS01375 or HMPREF9217_RS01375 | -
ACACT3r: acetyl-CoA C-acyltransferase (hexanoyl-CoA) (r) | Acetyl-CoA + Hexanoyl-CoA (n-C6:0CoA) <=> 3-Oxooctanoyl-CoA + CoA | cytoplasm | 2.3.1.16 | WP_006735255.1 or HMPREF9217_RS01375 | -
ACACT4r: acetyl-CoA C-acyltransferase (octanoyl-CoA) (r) | Acetyl-CoA + Octanoyl-CoA (n-C8:0CoA) <=> 3-Oxodecanoyl-CoA + CoA | cytoplasm | 2.3.1.16 | HMPREF9217_RS01375 or WP_006735255.1 | -
ACACT5r: acetyl-CoA C-acyltransferase (decanoyl-CoA) (r) | Acetyl-CoA + Decanoyl-CoA (n-C10:0CoA) <=> 3-Oxododecanoyl-CoA + CoA | cytoplasm | 2.3.1.16 | WP_006735255.1 or HMPREF9217_RS01375 | -
ACACT6r: acetyl-CoA C-acyltransferase (dodecanoyl-CoA) (r) | Acetyl-CoA + Dodecanoyl-CoA (n-C12:0CoA) <=> 3-Oxotetradecanoyl-CoA + CoA | cytoplasm | 2.3.1.16 | WP_006735255.1 or HMPREF9217_RS01375 | -
ACACT7r: acetyl-CoA C-acyltransferase (tetradecanoyl-CoA) (r) | Acetyl-CoA + Tetradecanoyl-CoA (n-C14:0CoA) <=> 3-oxopalmitoyl-CoA(4-) + CoA | cytoplasm | 2.3.1.16 | WP_006735255.1 or HMPREF9217_RS01375 | -
ACAH: O-Acylcarnitine acylhydrolase | H2O + O-Acylcarnitine <=> R total + L-Carnitine + H+ | cytoplasm | - | HMPREF9217_RS05765 | -
PCOAAT: Palmitoyl-CoA:retinol O-acyltransferase | O2 + Palmitoyl-CoA (n-C16:0CoA) + All-trans-Retinol => Retinyl Palmitate + CoA + H2O | cytoplasm | - | WP_006734929.1 or HMPREF9217_RS02590 | -